Tetrahydrobiopterin metabolism in Escherichia coli P0304777 9
Subsystem of AGORA2 Escherichia coli P0304777 9, a genome-scale metabolic model of Escherichia coli P0304777 9, version 2.01. It holds 3 reactions and 2 genes.

- 6,7-dihydrobiopterin + proton + Nicotinamide adenine dinucleotide - reduced -> Nicotinamide adenine dinucleotide + 5,6,7,8-tetrahydrobiopterin in the cytosol. 6, 7-Dihydropteridine Reductase (EC 1.5.1.34), encoded by ECP03047779_RS02950.
- GTP + Water -> 7,8-dihydroneopterin 3-triphosphate(4-) + Formate + proton in the cytosol. GTP Cyclohydrolase I (EC 3.5.4.16), encoded by 1116170.3.2267_1.peg.
- 6,7-dihydrobiopterin + proton + Nicotinamide adenine dinucleotide phosphate - reduced -> Nicotinamide adenine dinucleotide phosphate + 5,6,7,8-tetrahydrobiopterin in the cytosol. NADPH:6, 7-Dihydropteridine Oxidoreductase Ec:1.5.1.34, encoded by ECP03047779_RS02950.